Saccharomyces cerevisiae--839.6428285154577-971.6627611556756 (SandraCastilloPriego/CarveFungi): Tryptophan metabolism
Organism: Saccharomyces cerevisiae
15 reactions and 14 genes.
The model file names no subsystems; reactions are grouped by the subsystem or pathway that their identifiers have in BiGG, VMH, KEGG or MetaCyc, so a group may be only a fragment of its pathway.

1. L-tryptophan:oxygen 2.3-oxidoreductase (decyclizing) (1.13.11.11|1.13.11.52)
   dioxygen + L-tryptophan zwitterion → N-formyl-L-kynurenine zwitterion  (cytosol)
   Genes: NP_012612.3

2. N-Formyl-L-kynurenine amidohydrolase (3.5.1.9)
   N-formyl-L-kynurenine zwitterion + water → L-kynurenine + formate + H+  (cytosol)
   Genes: NP_010716.3

3. L-Kynurenine:2-oxoglutarate aminotransferase (2.6.1.7)
   L-kynurenine + 2-oxoglutarate → 4-(2-aminophenyl)-2,4-dioxobutanoate + L-glutamate  (cytosol)

4. L-Kynurenine hydrolase (3.7.1.3)
   L-kynurenine + water → L-alanine zwitterion + anthranilate + H+  (cytosol)
   Genes: NP_013332.1

5. L-Kynurenine.NADPH:oxygen oxidoreductase (3-hydroxylating) (1.14.13.9)
   L-kynurenine + H+ + NADPH(4-) + dioxygen → water + 3-hydroxy-L-kynurenine + NADP(3-)  (mitochondrion)
   Genes: NP_009454.1

6. O-methyltransferase (2.1.1.-)_1_1_1_1_1_0_0_0_0_0_0_0_0_0_0_0_0_0_0_0_0_0_0_0_0
   xanthurenate + S-adenosyl-L-methionine zwitterion → 8-Methoxykynurenate + S-adenosyl-L-homocysteine zwitterion + H+  (cytosol)

7. L-Tryptophan:2-oxoglutarate aminotransferase (2.6.1.27)
   2-oxoglutarate + L-tryptophan zwitterion → L-glutamate + 3-(indol-3-yl)pyruvate  (cytosol)
   Genes: NP_011313.1

8. 3-Hydroxy-L-kynurenine:2-oxoglutarate aminotransferase (2.6.1.7)
   2-oxoglutarate + 3-hydroxy-L-kynurenine → 4-(2-amino-3-hydroxyphenyl)-2,4-dioxobutanoate + L-glutamate  (cytosol)

9. 3-Hydroxy-L-kynurenine hydrolase (3.7.1.3)
   water + 3-hydroxy-L-kynurenine → 3-hydroxyanthranilate + L-alanine zwitterion + H+  (cytosol)
   Genes: NP_013332.1

10. 3-Hydroxyanthranilate:oxygen 3.4-oxidoreductase (decyclizing) (1.13.11.6)
   3-hydroxyanthranilate + dioxygen → aminocarboxymuconate semialdehyde + H+  (cytosol)
   Genes: NP_012559.1

11. aminocarboxymuconate semialdehyde conversion
   aminocarboxymuconate semialdehyde → water + quinolinate(2-)  (cytosol)

12. Indole-3-acetaldehyde:NAD+ oxidoreductase (1.2.1.3)
   indol-3-ylacetaldehyde + water + NAD(1-) → indole-3-acetate + 2 H+ + NADH(2-)  (cytosol)
   Genes: NP_013892.1 or NP_015264.1 or NP_013893.1

13. Indole-3-acetaldehyde:NAD+ oxidoreductase (1.2.1.3)
   indol-3-ylacetaldehyde + water + NAD(1-) → indole-3-acetate + 2 H+ + NADH(2-)  (mitochondrion)
   Genes: NP_015019.1 or NP_010996.2

14. Indole-3-acetamide amidohydrolase (3.5.1.4)
   Indole-3-acetamide + water → indole-3-acetate + ammonium  (cytosol)
   Genes: NP_013521.3 or NP_010528.3

15. 3-Indoleacetonitrile aminohydrolase (3.5.5.1)
   indole-3-acetonitrile + 2 water → indole-3-acetate + ammonium  (cytosol)
   Genes: NP_012102.1